One subsystem of AGORA2 Bacillus cereus HuB5 5, a genome-scale metabolic model of Bacillus cereus HuB5 5, version 2.01: 18 reactions and 27 genes.

1. 4-amino-5-hydroxymethyl-2-methylpyrimidine synthetase
   5-amino-1-(5-phospho-D-ribosyl)imidazole + H2O → 4-Amino-5-hydroxymethyl-2-methylpyrimidine + glycolaldehyde + 0.5 O2 + phosphate  (cytosol)
   Genes: IGO_RS24635

2. hydroxymethylpyrimidine kinase (ATP), EC 2.7.1.49
   4-Amino-5-hydroxymethyl-2-methylpyrimidine + ATP → 4-Amino-2-methyl-5-phosphomethylpyrimidine + ADP + H+  (cytosol)
   Genes: IGO_RS03140

3. phosphomethylpyrimidine kinase, EC 2.7.4.7
   4-Amino-2-methyl-5-phosphomethylpyrimidine + ATP → 2-Methyl-4-amino-5-hydroxymethylpyrimidine diphosphate + ADP  (cytosol)
   Genes: 1053212.3.589_18.peg

4. thiamine-phosphate diphosphorylase, EC 2.5.1.3
   2-Methyl-4-amino-5-hydroxymethylpyrimidine diphosphate + 4-Methyl-5-(2-phosphoethyl)-thiazole + H+ → Diphosphate + Thiamin monophosphate  (cytosol)
   Genes: IGO_RS01535

5. thiamine-phosphate kinase, EC 2.7.4.16
   ATP + Thiamin monophosphate → ADP + Thiamine diphosphate  (cytosol)

6. Thiamin Pyrophosphatase, EC 3.6.1.-, 3.6.1.15
   H2O + Thiamine diphosphate → H+ + phosphate + Thiamin monophosphate  (cytosol)
   Genes: WP_000815933.1

7. Thiamine-phosphate diphosphorylase
   2-Methyl-4-amino-5-hydroxymethylpyrimidine diphosphate + 4-Methyl-5-[2-(phosphonooxy)ethyl]-1,3-thiazole-2-carboxylate + 2 H+ ⇌ CO2 + Diphosphate + Thiamin monophosphate  (cytosol)
   Genes: 1053212.3.292_5.peg

8. 4-amino-2-methyl-5-phosphomethylpyrimidine synthetase
   5-amino-1-(5-phospho-D-ribosyl)imidazole + H2O + NAD+ → 4-Amino-2-methyl-5-phosphomethylpyrimidine + 2 Formate + 3 H+ + NADH  (cytosol)

9. 4-amino-2-methyl-5-phosphomethylpyrimidine synthetase
   5-amino-1-(5-phospho-D-ribosyl)imidazole + S-Adenosyl-L-methionine → 4-Amino-2-methyl-5-phosphomethylpyrimidine + carbon monoxide + 5-Deoxyadenosine + Formate + 2 H+ + L-methionine  (cytosol)
   Genes: 1053212.3.4997_16.peg

10. Glycine oxidase, EC 1.4.3.19
   Glycine + O2 → Hydrogen peroxide + Iminoglycine  (cytosol)
   Genes: 1053212.3.585.peg

11. Thiazole synthase
   1-deoxy-D-xylulose 5-phosphate + Iminoglycine + Thiocarboxy-[ThiS protein] ⇌ 2-[(2R,5Z)-2-Carboxy-4-methylthiazol-5(2H)-ylidene]ethyl phosphate + 2 H2O + H+ + [ThiS protein]  (cytosol)
   Genes: 1053212.3.587.peg

12. Glycine oxidase, EC 1.4.3.19, 1.4.3.3
   Glycine + H2O + O2 → glyoxylate + Hydrogen peroxide + Ammonium  (cytosol)
   Genes: WP_000333292.1 or IGO_RS03120

13. tRNA uracil 4-sulfurtransferase
   Adenylyl-[ThiS protein] + S-sulfanylcysteine-[IscS protein] + NADPH ⇌ AMP + HS-[IscS protein] + NADP+ + Thiocarboxy-[ThiS protein]  (cytosol)
   Genes: 1053212.3.4454_21.peg

14. Thiamine-Triphosphatase, EC 3.6.1.28
   H2O + thiamine(1+) triphosphate(4-) → H+ + phosphate + Thiamine diphosphate  (cytosol)
   Genes: WP_000390408.1

15. thiazole phosphate synthesis
   ATP + L-cysteine + 1-deoxy-D-xylulose 5-phosphate + L-tyrosine → 4-Hydroxy-benzyl alcohol + 4-Methyl-5-(2-phosphoethyl)-thiazole + L-alanine + AMP + CO2 + H2O + H+ + Diphosphate  (cytosol)
   Genes: (IGO_RS20905 or WP_000973784.1 or WP_001020759.1 or WP_000439899.1 or IGO_RS20730) and IGO_RS03135 and unknown genes and IGO_RS03130 and IGO_RS03125

16. Thiamin Pyrophosphokinase (Ec 2.7.6.2)
   ATP + Thiamin → AMP + H+ + Thiamine diphosphate  (cytosol)
   Genes: IGO_RS17975

17. thiaminase, EC 3.5.99.2
   H2O + Thiamin → 4-Amino-5-hydroxymethyl-2-methylpyrimidine + 4-Methyl-5-(2-hydroxyethyl)-thiazole + H+  (cytosol)
   Genes: IGO_RS11980 or (WP_001024199.1 or IGO_RS19040)

18. hydroxyethylthiazole kinase, EC 2.7.1.50
   4-Methyl-5-(2-hydroxyethyl)-thiazole + ATP → 4-Methyl-5-(2-phosphoethyl)-thiazole + ADP + H+  (cytosol)
   Genes: IGO_RS01530 or WP_001056099.1

Genes: IGO_RS24635, 1053212.3.4997_16.peg, 1053212.3.587.peg, 1053212.3.585.peg, WP_000333292.1, IGO_RS03120, IGO_RS01530, WP_001056099.1, IGO_RS03140, 1053212.3.589_18.peg, WP_000815933.1, 1053212.3.4454_21.peg, WP_000390408.1, IGO_RS20905, WP_000973784.1, WP_001020759.1, WP_000439899.1, IGO_RS20730, IGO_RS03135, IGO_RS03130, IGO_RS03125, IGO_RS17975, IGO_RS11980, WP_001024199.1, IGO_RS19040, IGO_RS01535, 1053212.3.292_5.peg

Subsystem: Thiamine metabolism